Caprolactam degradation in an organism or community that the file does not name
Subsystem of model_aferrooxidans_v4_clone (jcapels/boimmg), a genome-scale metabolic model of an organism or community that the file does not name. It holds 3 reactions and 6 genes.

reaction | equation | compartment | EC | gene rule | PMID
5-Carboxy-2-pentenoyl-CoA + H2O <=> (3S)-3-Hydroxyadipyl-CoA | H2O + 5-Carboxy-2-pentenoyl-CoA ⇌ (3S)-3-Hydroxyadipyl-CoA | inside | 4.2.1.17 | AFER_RS02855 or AFER_RS07075 or AFER_RS04330 | -
(3S)-3-Hydroxyadipyl-CoA + NAD+ <=> 3-Oxoadipyl-CoA + NADH + H+ | (3S)-3-Hydroxyadipyl-CoA + NAD+ ⇌ H+ + 3-Oxoadipyl-CoA + NADH | inside | 1.1.1.157, 1.1.1.35 | AFER_RS07080 or AFER_RS03680 or AFER_RS07900 | -
6-Hydroxyhexan-6-olide <=> Adipate semialdehyde | 6-Hydroxyhexan-6-olide ⇌ Adipate semialdehyde | inside | - | - | -

Genes: AFER_RS07080, AFER_RS03680, AFER_RS07900, AFER_RS02855, AFER_RS07075, AFER_RS04330